AGORA2 Streptococcus pneumoniae GA47179: Alanine and aspartate metabolism
Organism: Streptococcus pneumoniae GA47179
7 reactions and 6 genes.

- L-alanine ⇌ D-alanine in the cytosol. Alanine Racemase (EC 5.1.1.1), encoded by 760829.3.1577.peg.
- 2 D-alanine + ATP → ADP + D-Alanyl-D-alanine + H+ + phosphate in the cytosol. D-alanine--D-alanine ligase (EC 6.3.2.4), no gene assigned.
- N(omega)-(L-Arginino)succinate ⇌ L-arginine + Fumarate in the cytosol. Argininosuccinate Lyase (EC 4.3.2.1), encoded by 760829.3.44_25.peg.
- L-aspartate + ATP + L-citrulline → AMP + N(omega)-(L-Arginino)succinate + H+ + Diphosphate in the cytosol. Argininosuccinate Synthase (EC 6.3.4.5), encoded by 760829.3.94_23.peg.
- L-aspartate + ATP + Ammonium → AMP + L-asparagine + H+ + Diphosphate in the cytosol. asparagine synthetase (EC 6.3.1.1), encoded by 760829.3.1861.peg.
- L-asparagine + H2O → L-aspartate + Ammonium in the cytosol. L-Asparagine Amidohydrolase / Cyanoamino Acid Metabolism / Nitrogen Metabolism Ec:3.5.1.1 Ec:3.5.1.38, encoded by 760829.3.1889_15.peg.
- 2-Oxoglutarate + L-aspartate ⇌ L-glutamate + Oxaloacetate in the cytosol. Aspartate Transaminase (EC 2.6.1.1), encoded by 760829.3.1441.peg.

Genes: 760829.3.1577.peg, 760829.3.44_25.peg, 760829.3.94_23.peg, 760829.3.1861.peg, 760829.3.1441.peg, 760829.3.1889_15.peg